EMBL GEMs Aerococcus christensenii CCUG28831: Amino acids and related molecules
Organism: Aerococcus christensenii CCUG28831
10 reactions and 5 genes.
The model file names no subsystems; reactions are grouped by the subsystem or pathway that their identifiers have in BiGG, VMH, KEGG or MetaCyc, so a group may be only a fragment of its pathway.

1. Acetylornithine deacetylase (ACODA_1), EC 3.5.1.14, 3.5.1.16
   N2-Acetyl-L-ornithine + H2O -> Acetate + L Ornithine  (cytosol)
   Genes: AWM71_RS06130

2. N6 acetyl LL 2 6 diaminoheptanedioate amidohydrolase (ADPDA)
   H2O + N6 Acetyl LL 2 6 diaminopimelate <-> LL-2,6-Diaminoheptanedioate + Acetate  (cytosol)
   Genes: AWM71_RS01025

3. Ornithine carbamoyltransferase (OCBT_1), EC 2.1.3.3
   Carbamoyl phosphate + L Ornithine <-> L-Citrulline + H+ + Phosphate  (cytosol)

4. Tetrahydrodipicolinate acetyltransferase (APATi), EC 2.3.1.-, 2.3.1.89
   Acetyl-CoA + H2O + 2,3,4,5-Tetrahydrodipicolinate -> CoA + N Acetyl L 2 amino 6 oxopimelate  (cytosol)

5. Acetyl L L diaminopimelate aminotransferase (APTA1i)
   L-Glutamate + N Acetyl L 2 amino 6 oxopimelate -> 2-Oxoglutarate + N6 Acetyl LL 2 6 diaminopimelate  (cytosol)
   Genes: AWM71_RS04250

6. O succinylhomoserine lyase  methanethiol (SHSL3), EC 4.2.99.9
   O-Succinyl-L-homoserine + Methanethiol -> H+ + L-Methionine + Succinate  (cytosol)

7. L methionine R oxide  H2O2 (METSR_R2)
   Hydrogen peroxide + L-Methionine -> H2O + L methionine R oxide  (cytosol)
   Genes: msrB

8. L methionine R oxide reductase  trdrd (METSR_R1)
   Reduced thioredoxin + L methionine R oxide -> H2O + L-Methionine + Oxidized thioredoxin  (cytosol)
   Genes: msrB

9. L methionine S oxide reductase  H2O2 (METSR_S2)
   Hydrogen peroxide + L-Methionine -> H2O + L Methionine S oxide  (cytosol)
   Genes: msrA

10. L methionine S oxide reductase  trdrd (METSR_S1), EC 1.8.4.13, 1.8.4.14
   Reduced thioredoxin + L Methionine S oxide -> H2O + L-Methionine + Oxidized thioredoxin  (cytosol)
   Genes: msrA